Citric acid cycle in Clostridium clostridioforme CM201
Subsystem of AGORA 1.03 Clostridium clostridioforme CM201, a genome-scale metabolic model of Clostridium clostridioforme CM201. It holds 13 reactions and 18 genes.

1. Citrate Lyase (CITL), EC 4.1.3.6
   Citrate -> acetate + Oxaloacetate  (cytosol)
   Genes: (g.32465.CDS.1555 or g.32465.CDS.929) or (g.32465.CDS.1198 or g.32465.CDS.998 or g.32465.CDS.1402) or (g.32465.CDS.959 or g.32465.CDS.1854)

2. ITP oxaloacetate carboxy lyase adding ITP phosphoenolpyruvate forming, irreversible (OAACLi)
   ITP(3-) + Oxaloacetate -> carbon dioxide + IDP(3-) + Phosphoenolpyruvate  (cytosol)
   Genes: g.32465.CDS.4760

3. phosphoenolpyruvate carboxykinase (PPCKr)
   ATP + Oxaloacetate <-> ADP + carbon dioxide + Phosphoenolpyruvate  (cytosol)
   Genes: 999410.3.peg.4386

4. Oxaloacetate synthase, reversible (OAASr)
   Citrate + Coenzyme A + proton <-> Acetyl-CoA + Water + Oxaloacetate  (cytosol)
   Genes: 999410.3.peg.2897 or 999410.3.peg.5515

5. Isocitrate Dehydrogenase (NADP) (ICDHy)
   Isocitrate + Nicotinamide adenine dinucleotide phosphate -> 2-Oxoglutarate + carbon dioxide + Nicotinamide adenine dinucleotide phosphate - reduced  (cytosol)
   Genes: 999410.3.peg.1499

6. succinate dehyrdogenase (SUCD4)
   Flavin adenine dinucleotide reduced + Ubiquinone-8 <-> Flavin adenine dinucleotide oxidized + Ubiquinol-8  (cytosol)
   Genes: unknown gene and g.32465.CDS.2229

7. fumarate reductase (FRD2)
   Fumarate + Menaquinol 8 -> Menaquinone 8 + Succinate  (cytosol)
   Genes: 999410.3.peg.2172

8. succinate dehydrogenase (SUCD1), EC 1.3.5.1
   Flavin adenine dinucleotide oxidized + Succinate <-> Flavin adenine dinucleotide reduced + Fumarate  (cytosol)
   Genes: unknown genes and g.32465.CDS.2229

9. fumarate reductase (FRD3), EC 1.3.99.1
   2-Demethylmenaquinol 8 + Fumarate -> 2-Demethylmenaquinone 8 + Succinate  (cytosol)
   Genes: 999410.3.peg.2172

10. succinate dehydrogenase (irreversible) (SUCDi)
   Ubiquinone-8 + Succinate -> Fumarate + Ubiquinol-8  (cytosol)
   Genes: g.32465.CDS.2229 or (unknown gene and g.32465.CDS.2229)

11. fumarate reductase (FRD7)
   Fumarate + Ubiquinol-8 -> Ubiquinone-8 + Succinate  (cytosol)

12. Fumarase (FUM), EC 4.2.1.2
   Fumarate + Water <-> (S)-malate(2-)  (cytosol)
   Genes: 999410.3.peg.1447 or 999410.3.peg.1448 or 999410.3.peg.4470

13. malic enzyme (NAD) (ME1), EC 1.1.1.38, 1.1.1.39
   (S)-malate(2-) + Nicotinamide adenine dinucleotide -> carbon dioxide + Nicotinamide adenine dinucleotide - reduced + pyruvate  (cytosol)
   Genes: g.32465.CDS.3162